# Metabolic pathways - Cajanus cajan (pigeon pea) (part 11 of 13)
KEGG pathway ccaj01100
Organism: Cajanus cajan (pigeon pea) (Eukaryotes > Plants > Eudicots > Pea family)
Genes are placed on KEGG's reference pathway by orthology. The organism may not use every step.

## Further reactions
Allantoate <=> (S)-Ureidoglycine. Allantoate + H2O <=> (S)-Ureidoglycine + Ammonia + CO2 (R02423, EC 3.5.3.9). Catalysed by allantoate deiminase: 109792601.
(S)-Ureidoglycine <=> (S)-Ureidoglycolate. (S)-Ureidoglycine + H2O <=> (S)-Ureidoglycolate + Ammonia (R05554, EC 3.5.3.26). Catalysed by (S)-ureidoglycine aminohydrolase: UGLYAH (109811810).
(S)-Ureidoglycolate <=> Ammonia + Glyoxylate. (S)-Ureidoglycolate + H2O <=> Glyoxylate + 2 Ammonia + CO2 (R00469, EC 3.5.1.116). Catalysed by ureidoglycolate amidohydrolase: UAH (109800918).
Urea <=> HCO3-. Urea + 2 H2O <=> HCO3- + 2 Ammonia (R13420, EC 3.5.1.5). Catalysed by urease: 109796831, 109810700.
HCO3- <=> CO2. HCO3- + H+ <=> CO2 + H2O (R10092, EC 4.2.1.1). Catalysed by carbonic anhydrase: 109788793, 109801660, BCA5 (109803396), 109809894, 109811095, 109815016; carbonic anhydrase: 109790065, 109790066, 109796399, 109811432, 109812965, 109812966, 109816342, 109818770, 109818779.
ADP-glucose <=> D-Glucose 1-phosphate. ADP-glucose + H2O <=> AMP + D-Glucose 1-phosphate (R00951, EC 3.6.1.21). Catalysed by ADP-sugar diphosphatase: NUDX14 (109809425).
Starch <=> Dextrin. Starch <=> Dextrin + Maltose (R02112, EC 3.2.1.1, 3.2.1.2). Catalysed by alpha-amylase: 109789612, 109789616, 109801576, 109802167, 109805604, 109812305, 109812324; beta-amylase: 109789002, 109792462, 109801381, BAM7 (109801926), 109811812, BAM5 (109812760), BMY2 (109815817), 109817030, 109817033, 109818481.
Maltodextrin <=> Maltose. Maltodextrin + H2O <=> Maltose (R11262, EC 3.2.1.1, 3.2.1.2). Catalysed by alpha-amylase: 109789612, 109789616, 109801576, 109802167, 109805604, 109812305, 109812324; beta-amylase: 109789002, 109792462, 109801381, BAM7, 109811812, BAM5, BMY2, 109817030, 109817033, 109818481.
Maltose <=> D-Glucose. Maltose + H2O <=> 2 D-Glucose (R00028, EC 3.2.1.20). Catalysed by alpha-glucosidase: 109811439, 109811449.
Maltose <=> D-Glucose. Amylose + n D-Glucose <=> n Maltose (R05196, EC 2.4.1.25). Catalysed by 4-alpha-glucanotransferase: DPE1, DPE2.
6-Pyruvoyltetrahydropterin <=> 6-Lactoyl-5,6,7,8-tetrahydropterin. 6-Lactoyl-5,6,7,8-tetrahydropterin + NADP+ <=> 6-Pyruvoyltetrahydropterin + NADPH + H+ (R04285, EC 1.1.1.184). Catalysed by carbonyl reductase 1: 109791749, 109791751, 109805547, 109813662, 109813686, 109815595.
7,8-Dihydrobiopterin <=> Sepiapterin. 7,8-Dihydrobiopterin + NADP+ <=> Sepiapterin + NADPH + H+ (R02975, EC 1.1.1.184). Catalysed by carbonyl reductase 1: 109791749, 109791751, 109805547, 109813662, 109813686, 109815595.
4a-Hydroxytetrahydrobiopterin <=> Dihydrobiopterin. 4a-Hydroxytetrahydrobiopterin <=> Dihydrobiopterin + H2O (R04734, EC 4.2.1.96). Catalysed by 4a-hydroxytetrahydrobiopterin dehydratase: 109799906, 109810227, 109810228, 109810235.
O-Acetyl-L-serine <=> S-Sulfo-L-cysteine. O-Acetyl-L-serine + Thiosulfate <=> S-Sulfo-L-cysteine + Acetate (R03132, EC 2.5.1.144). Catalysed by S-sulfo-L-cysteine synthase (O-acetyl-L-serine-dependent): 109802057.
Naringenin <=> Naringenin 7-O-beta-D-glucoside. Naringenin 7-O-beta-D-glucoside + H2O <=> Naringenin + beta-D-Glucose (R13081, EC 3.2.1.21). Catalysed by beta-glucosidase: 109789373, 109792572, 109792852, 109793978, 109794216, 109795486, 109796189, 109797170, 109806889, 109813830, 109816285; beta-glucosidase: 109793822, 109799992, 109807656, 109807657, 109807658, 109807946, 109808287, 109809297, 109819341, 109819342, 109819344, 109819346, 109819347.
Apigenin <=> Luteolin. Apigenin + [Reduced NADPH---hemoprotein reductase] + Oxygen <=> Luteolin + [Oxidized NADPH---hemoprotein reductase] + H2O (R06537, EC 1.14.14.82). Catalysed by flavonoid 3'-monooxygenase: 109787887, 109787893, 109797283, 109807203, 109808745.
Apigenin <=> Naringenin. Naringenin + [Reduced NADPH---hemoprotein reductase] + Oxygen <=> Apigenin + [Oxidized NADPH---hemoprotein reductase] + 2 H2O (R12278, EC 1.14.19.76). Catalysed by flavone synthase II: 109798920.
Tyramine <=> 4-Hydroxyphenylacetaldehyde. Tyramine + H2O + Oxygen <=> 4-Hydroxyphenylacetaldehyde + Ammonia + Hydrogen peroxide (R02382, EC 1.4.3.21). Catalysed by primary-amine oxidase: 109791767, 109797299, 109797368, 109797957, 109800880, 109805761, 109807288, AO1, 109812868, 109813419.
Very-long-chain acyl-CoA <=> Very-long-chain trans-2,3-dehydroacyl-CoA. Very-long-chain acyl-CoA + NADP+ <=> Very-long-chain trans-2,3-dehydroacyl-CoA + NADPH + H+ (R10828, EC 1.3.1.93). Catalysed by very-long-chain enoyl-CoA reductase: CER10 (109795557).
1,3-Diaminopropane <=> 3-Aminopropanal. 1,3-Diaminopropane + Oxygen + H2O <=> 3-Aminopropanal + Ammonia + Hydrogen peroxide (R03139, EC 1.4.3.21). Catalysed by primary-amine oxidase: 109791767, 109797299, 109797368, 109797957, 109800880, 109805761, 109807288, AO1, 109812868, 109813419.
(S)-4-Hydroxymandelonitrile <=> Dhurrin. Dhurrin + H2O <=> (S)-4-Hydroxymandelonitrile + beta-D-Glucose (R10035, EC 3.2.1.21). Catalysed by beta-glucosidase: 109787675, 109789799, 109791772, 109798496, 109798497, 109798565, 109799160, 109799161, 109805798, 109805809, 109805952, BGLU42, 109813093, 109815409, BGLU41, 109819011; beta-glucosidase: 109789373, 109792572, 109792852, 109793978, 109794216, 109795486, 109796189, 109797170, 109806889, 109813830, 109816285; beta-glucosidase: 109793822, 109799992, 109807656, 109807657, 109807658, 109807946, 109808287, 109809297, 109819341, 109819342, 109819344, 109819346, 109819347.
Sphinganine <=> Sphinganine 1-phosphate. ATP + Sphinganine <=> ADP + Sphinganine 1-phosphate (R02976, EC 2.7.1.91). Catalysed by sphingosine kinase: 109803185, 109805027.
Sphinganine 1-phosphate <=> Ethanolamine phosphate. Sphinganine 1-phosphate <=> Ethanolamine phosphate + Hexadecanal (R02464, EC 4.1.2.27). Catalysed by sphinganine-1-phosphate aldolase: DPL1.
Sphinganine <=> Dihydroceramide. Dihydroceramide + H2O <=> Fatty acid + Sphinganine (R06518, EC 3.5.1.23). Catalysed by dihydroceramidase: 109808857, 109809091, 109812491; neutral ceramidase: 109793302, 109795386, 109798512, 109806181, 109815333.
Dihydroceramide <=> Phytoceramide. Dihydroceramide + 2 Ferrocytochrome b5 + Oxygen + 2 H+ <=> Phytoceramide + 2 Ferricytochrome b5 + H2O (R06526, EC 1.14.18.5). Catalysed by sphinganine C4-monooxygenase: 109801001, 109812182.
Sphinganine <=> Phytosphingosine. Sphinganine + 2 Ferrocytochrome b5 + Oxygen + 2 H+ <=> Phytosphingosine + 2 Ferricytochrome b5 + H2O (R06525, EC 1.14.18.5). Catalysed by sphinganine C4-monooxygenase: 109801001, 109812182.
Phytosphingosine <=> Phytoceramide. Phytoceramide + H2O <=> Fatty acid + Phytosphingosine (R06528, EC 3.5.1.23). Catalysed by neutral ceramidase: 109793302, 109795386, 109798512, 109806181, 109815333.
N-Acylsphingosine <=> Ceramide 1-phosphate. ATP + N-Acylsphingosine <=> ADP + Ceramide 1-phosphate (R01495, EC 2.7.1.138). Catalysed by ceramide kinase: ACD5 (109819074).
N-Acylsphingosine <=> Sphingosine. Acyl-CoA + Sphingosine <=> CoA + N-Acylsphingosine (R01496, EC 2.3.1.291, 2.3.1.297). Catalysed by very-long-chain ceramide synthase: 109788977, 109806080; ceramide synthase: LOH2.
N-Acylsphingosine <=> Glucosylceramide. Glucosylceramide + H2O <=> D-Glucose + N-Acylsphingosine (R01498, EC 3.2.1.45). Catalysed by non-lysosomal glucosylceramidase: 109805189, 109811334.
S-(Hydroxymethyl)glutathione <=> S-Formylglutathione. S-(Hydroxymethyl)glutathione + NAD+ <=> S-Formylglutathione + NADH + H+ (R06983, EC 1.1.1.284). Catalysed by S-(hydroxymethyl)glutathione dehydrogenase / alcohol dehydrogenase: 109787935, 109788388, 109796918, 109798807, 109808285, 109808297, 109808886, 109809381.
S-Formylglutathione <=> Formate. S-Formylglutathione + H2O <=> Formate + Glutathione (R00527, EC 3.1.2.12). Catalysed by S-formylglutathione hydrolase: SFGH (109792250).
(GlcNAc)2 (Man)5 (Asn)1 <=> (GlcNAc)3 (Man)5 (Asn)1. UDP-N-acetyl-D-glucosamine + G00012 <=> UDP + G00013 (R05983, EC 2.4.1.101). Catalysed by alpha-1,3-mannosyl-glycoprotein beta-1,2-N-acetylglucosaminyltransferase: CGL1 (109816934).
D-Galacturonate <=> 1-Phospho-alpha-D-galacturonate. ATP + D-Galacturonate <=> ADP + 1-Phospho-alpha-D-galacturonate (R01980, EC 2.7.1.44). Catalysed by galacturonokinase: GALAK (109799426).
Molybdoenzyme molybdenum cofactor <=> Thio-molybdenum cofactor. Molybdoenzyme molybdenum cofactor + L-Cysteine + Reduced acceptor + H+ <=> Thio-molybdenum cofactor + L-Alanine + H2O + Acceptor (R11583, EC 2.8.1.9). Catalysed by molybdenum cofactor sulfurtransferase: ABA3 (109817449).
Dopamine <=> 3,4-Dihydroxyphenylacetaldehyde. Dopamine + H2O + Oxygen <=> 3,4-Dihydroxyphenylacetaldehyde + Ammonia + Hydrogen peroxide (R04300, EC 1.4.3.21). Catalysed by primary-amine oxidase: 109791767, 109797299, 109797368, 109797957, 109800880, 109805761, 109807288, AO1, 109812868, 109813419.
gamma-L-Glutamyl-L-cysteine <=> 5-Oxoproline + L-Cysteine (R02743, EC 4.3.2.9). Catalysed by gamma-glutamylcyclotransferase, plant: 109796148, 109796453, 109798174.
5-Oxoproline <=> L-Glutamate. ATP + 5-Oxoproline + 2 H2O <=> ADP + Orthophosphate + L-Glutamate (R00251, EC 3.5.2.9). Catalysed by 5-oxoprolinase (ATP-hydrolysing): OXP1 (109805176).
Propanoate <=> Propanoyl-CoA. ATP + Propanoate + CoA <=> AMP + Diphosphate + Propanoyl-CoA (R00925, EC 6.2.1.1). Catalysed by acetyl-CoA synthetase: ACS.
D-Tagatose 6-phosphate <=> D-Tagatose 1,6-bisphosphate. D-Tagatose 6-phosphate + ATP <=> D-Tagatose 1,6-bisphosphate + ADP (R03236, EC 2.7.1.11). Catalysed by 6-phosphofructokinase 1: 109796204, 109799663, 109801373, PFK1, 109805226, 109807871, 109808294, PFK2, 109818373.
D-Tagatose 6-phosphate <=> D-Tagatose 1,6-bisphosphate. CTP + D-Tagatose 6-phosphate <=> CDP + D-Tagatose 1,6-bisphosphate (R03237, EC 2.7.1.11). Catalysed by 6-phosphofructokinase 1: 109796204, 109799663, 109801373, PFK1, 109805226, 109807871, 109808294, PFK2, 109818373.
D-Tagatose 6-phosphate <=> D-Tagatose 1,6-bisphosphate. UTP + D-Tagatose 6-phosphate <=> UDP + D-Tagatose 1,6-bisphosphate (R03238, EC 2.7.1.11). Catalysed by 6-phosphofructokinase 1: 109796204, 109799663, 109801373, PFK1, 109805226, 109807871, 109808294, PFK2, 109818373.
D-Tagatose 6-phosphate <=> D-Tagatose 1,6-bisphosphate. ITP + D-Tagatose 6-phosphate <=> IDP + D-Tagatose 1,6-bisphosphate (R03239, EC 2.7.1.11). Catalysed by 6-phosphofructokinase 1: 109796204, 109799663, 109801373, PFK1, 109805226, 109807871, 109808294, PFK2, 109818373.
D-myo-Inositol 1,4,5-trisphosphate <=> 1D-myo-Inositol 1,4-bisphosphate. D-myo-Inositol 1,4,5-trisphosphate + H2O <=> 1D-myo-Inositol 1,4-bisphosphate + Orthophosphate (R03394, EC 3.1.3.56). Catalysed by type I inositol polyphosphate 5-phosphatase IP5P1/2: 109800886, 109809354.
1D-myo-Inositol 1,4-bisphosphate <=> myo-Inositol 4-phosphate. 1D-myo-Inositol 1,4-bisphosphate + H2O <=> myo-Inositol 4-phosphate + Orthophosphate (R03393, EC 3.1.3.57). Catalysed by 3'(2'), 5'-bisphosphate nucleotidase / inositol polyphosphate 1-phosphatase: SAL1.
myo-Inositol 4-phosphate <=> myo-Inositol. myo-Inositol 4-phosphate + H2O <=> myo-Inositol + Orthophosphate (R01186, EC 3.1.3.25). Catalysed by myo-inositol-1(or 4)-monophosphatase: IMPL1, 109814957; inositol-phosphate phosphatase / L-galactose 1-phosphate phosphatase: 109804004, 109808510; inositol-phosphate phosphatase / L-galactose 1-phosphate phosphatase / histidinol-phosphatase: IMPL2.
D-myo-Inositol 1,4,5-trisphosphate <=> 1D-myo-Inositol 1,3,4,5-tetrakisphosphate. 1D-myo-Inositol 1,3,4,5-tetrakisphosphate + H2O <=> D-myo-Inositol 1,4,5-trisphosphate + Orthophosphate (R03434, EC 3.1.3.62). Catalysed by multiple inositol-polyphosphate phosphatase / 2,3-bisphosphoglycerate 3-phosphatase: 109809735.
1D-myo-Inositol 1,3,4,5-tetrakisphosphate <=> 1D-myo-Inositol 1,3,4-trisphosphate. ATP + 1D-myo-Inositol 1,3,4-trisphosphate <=> ADP + 1D-myo-Inositol 1,3,4,5-tetrakisphosphate (R03428, EC 2.7.1.159). Catalysed by inositol-1,3,4-trisphosphate 5/6-kinase / inositol-tetrakisphosphate 1-kinase: 109791328, 109796596, 109810819, 109812231, 109817019; inositol-1,3,4-trisphosphate 5/6-kinase: ITPK4.
D-myo-Inositol 1,4,5-trisphosphate <=> 1D-myo-Inositol 1,4,5,6-tetrakisphosphate. ATP + D-myo-Inositol 1,4,5-trisphosphate <=> ADP + 1D-myo-Inositol 1,4,5,6-tetrakisphosphate (R05800, EC 2.7.1.151). Catalysed by inositol-polyphosphate multikinase: 109800354, 109812939, 109812951.
1D-myo-Inositol 1,4,5,6-tetrakisphosphate <=> 1D-myo-Inositol 1,3,4,5,6-pentakisphosphate. ATP + 1D-myo-Inositol 1,4,5,6-tetrakisphosphate <=> ADP + 1D-myo-Inositol 1,3,4,5,6-pentakisphosphate (R05801, EC 2.7.1.151). Catalysed by inositol-polyphosphate multikinase: 109800354, 109812939, 109812951.
1D-myo-Inositol 3-phosphate <=> myo-Inositol. ATP + myo-Inositol <=> ADP + 1D-myo-Inositol 3-phosphate (R07279, EC 2.7.1.64). Catalysed by 1D-myo-inositol 3-kinase: MIK (109811215).
Agmatine <=> N-Carbamoylputrescine. Agmatine + H2O <=> N-Carbamoylputrescine + Ammonia (R01416, EC 3.5.3.12). Catalysed by agmatine deiminase: EMB1873 (109809562).
N-Carbamoylputrescine <=> Putrescine. N-Carbamoylputrescine + H2O <=> Putrescine + CO2 + Ammonia (R01152, EC 3.5.1.53). Catalysed by N-carbamoylputrescine amidase: 109793052, NLP1 (109817347).
4-Aminobutyraldehyde <=> 4-Aminobutanoate. 4-Aminobutyraldehyde + NADP+ + H2O <=> 4-Aminobutanoate + NADPH + H+ (R01986, EC 1.2.1.3). Catalysed by aldehyde dehydrogenase (NAD+): 109789430, 109793120, 109793121, 109801228, 109806074, 109808064, 109808416, 109808506, 109809197, 109813397, ALDH3F1, ALDH3H1; aldehyde dehydrogenase family 7 member A1: ALDH7B4.
4-Aminobutyraldehyde <=> 4-Aminobutanoate. 4-Aminobutyraldehyde + NAD+ + H2O <=> 4-Aminobutanoate + NADH + H+ (R02549, EC 1.2.1.3). Catalysed by aldehyde dehydrogenase (NAD+): 109789430, 109793120, 109793121, 109801228, 109806074, 109808064, 109808416, 109808506, 109809197, 109813397, ALDH3F1, ALDH3H1; aldehyde dehydrogenase family 7 member A1: ALDH7B4.
N-Methylputrescine <=> 1-Methylpyrrolinium. N-Methylputrescine + Oxygen + H+ <=> 1-Methylpyrrolinium + Hydrogen peroxide + Ammonia (R04027, EC 1.4.3.21). Catalysed by primary-amine oxidase: 109791767, 109797299, 109797368, 109797957, 109800880, 109805761, 109807288, AO1, 109812868, 109813419.
Spermidine <=> 1,3-Diaminopropane + 4-Aminobutyraldehyde. Spermidine + Oxygen + H2O <=> 1,3-Diaminopropane + 4-Aminobutyraldehyde + Hydrogen peroxide (R01914, EC 1.5.3.14). Catalysed by polyamine oxidase: 109792286, 109798463.
Spermidine <=> Putrescine. Spermidine + Oxygen + H2O <=> Putrescine + 3-Aminopropanal + Hydrogen peroxide (R09077, EC 1.5.3.17). Catalysed by polyamine oxidase: 109790272, 109795185, PAO4.
3,4-Dihydroxymandelaldehyde <=> 3,4-Dihydroxyphenylethyleneglycol. 3,4-Dihydroxyphenylethyleneglycol + NAD+ <=> 3,4-Dihydroxymandelaldehyde + NADH + H+ (R04880, EC 1.1.1.1). Catalysed by alcohol dehydrogenase: 109801944, 109803278, 109810146; S-(hydroxymethyl)glutathione dehydrogenase / alcohol dehydrogenase: 109787935, 109788388, 109796918, 109798807, 109808285, 109808297, 109808886, 109809381; alcohol dehydrogenase class-P: 109791261, ADH1 (109796948), 109813968, 109819368.
L-Glutamate 5-semialdehyde <=> L-Glutamate. L-Glutamate 5-semialdehyde + NAD+ + H2O <=> L-Glutamate + NADH + H+ (R00245, EC 1.2.1.88). Catalysed by 1-pyrroline-5-carboxylate dehydrogenase: 109807911, 109808399.
3'-Phosphoadenylyl sulfate <=> Adenylyl sulfate. 3'-Phosphoadenylyl sulfate + H2O <=> Adenylyl sulfate + Orthophosphate (R00508, EC 3.1.3.7). Catalysed by 3'(2'), 5'-bisphosphate nucleotidase: HL (109798268), 109803649, 109804307, 109804862; 3'(2'), 5'-bisphosphate nucleotidase / inositol polyphosphate 1-phosphatase: SAL1.
alpha-D-Galactose 1-phosphate <=> UDP-alpha-D-galactose. UTP + alpha-D-Galactose 1-phosphate <=> Diphosphate + UDP-alpha-D-galactose (R00502, EC 2.7.7.64). Catalysed by UDP-sugar pyrophosphorylase: USP.
UDP-L-arabinose <=> UDP-L-arabinofuranose (R09009, EC 5.4.99.30). Catalysed by reversibly glycosylated polypeptide / UDP-arabinopyranose mutase: 109796708, 109813296, 109813313, RGP5 (109814710), 109818222, 109818993.
Arabinan <=> L-Arabinose. Arabinan + H2O <=> Arabinan + L-Arabinose (R01762, EC 3.2.1.55). Catalysed by alpha-L-arabinofuranosidase: 109801950, 109802635, 109802685, 109802897, 109802898.
UDP-D-galacturonate <=> Pectin. n UDP-D-galacturonate <=> n UDP + Pectin (R05191, EC 2.4.1.43). Catalysed by alpha-1,4-galacturonosyltransferase: 109799109, 109801801, 109803564, 109804782, 109805574, 109808084, 109809601, 109809760, 109811352, 109813559, GAUT9 (109814391), 109814484, GAUT3 (109816941), 109817625, GAUT7 (109818413), 109818908.
Lactose <=> alpha-D-Glucose + D-Galactose. Lactose + H2O <=> alpha-D-Glucose + D-Galactose (R01678, EC 3.2.1.23). Catalysed by beta-galactosidase: 109813642; beta-galactosidase: BGAL17.
UDP-alpha-D-galactose <=> alpha-D-Galactosyl-(1->3)-1D-myo-inositol. UDP-alpha-D-galactose + myo-Inositol <=> UDP + alpha-D-Galactosyl-(1->3)-1D-myo-inositol (R01192, EC 2.4.1.123). Catalysed by inositol 3-alpha-galactosyltransferase: 109795790, 109798131, GOLS3 (109818596).
alpha-D-Galactosyl-(1->3)-1D-myo-inositol <=> Raffinose. alpha-D-Galactosyl-(1->3)-1D-myo-inositol + Sucrose <=> myo-Inositol + Raffinose (R02411, EC 2.4.1.82). Catalysed by raffinose synthase: 109795968, SIP2 (109796582), 109802262, 109807502, 109808047, SIP1 (109808900), 109810693, DIN10 (109816545).
Raffinose <=> Sucrose. Raffinose + H2O <=> D-Galactose + Sucrose (R01103, EC 3.2.1.22). Catalysed by alpha-galactosidase: 109789540, 109795015, 109796020, 109797526, 109803572.
Raffinose <=> Melibiose. Raffinose + H2O <=> Melibiose + D-Fructose (R02410, EC 3.2.1.26). Catalysed by beta-fructofuranosidase: 109789374, 109791117, 109794119, 109798845, 109801265, 109806091, 109808079, 109809420, 109818026.
Melibiose <=> D-Glucose. Melibiose + H2O <=> D-Galactose + D-Glucose (R01101, EC 3.2.1.22). Catalysed by alpha-galactosidase: 109789540, 109795015, 109796020, 109797526, 109803572.
Raffinose <=> Stachyose. alpha-D-Galactosyl-(1->3)-1D-myo-inositol + Raffinose <=> myo-Inositol + Stachyose (R03418, EC 2.4.1.67). Catalysed by stachyose synthetase: STS (109814767).
Stachyose <=> D-Gal alpha 1->6D-Gal alpha 1->6D-Glucose. Stachyose + H2O <=> D-Gal alpha 1->6D-Gal alpha 1->6D-Glucose + D-Fructose (R03635, EC 3.2.1.26). Catalysed by beta-fructofuranosidase: 109789374, 109791117, 109794119, 109798845, 109801265, 109806091, 109808079, 109809420, 109818026.
D-Gal alpha 1->6D-Gal alpha 1->6D-Glucose <=> D-Galactose. D-Gal alpha 1->6D-Gal alpha 1->6D-Glucose + H2O <=> D-Galactose + Melibiose (R05549, EC 3.2.1.22). Catalysed by alpha-galactosidase: 109789540, 109795015, 109796020, 109797526, 109803572.
Raffinose <=> Stachyose. Stachyose + H2O <=> Raffinose + D-Galactose (R03634, EC 3.2.1.22). Catalysed by alpha-galactosidase: 109789540, 109795015, 109796020, 109797526, 109803572.
1-Alkyl-2-acylglycerol <=> 1-Alkyl-2-acylglycerophosphoethanolamine. CDP-ethanolamine + 1-Alkyl-2-acylglycerol <=> CMP + 1-Alkyl-2-acylglycerophosphoethanolamine (R06364, EC 2.7.8.1). Catalysed by ethanolaminephosphotransferase: 109805605.
sn-Glycerol 3-phosphate <=> Glycerol. sn-Glycerol 3-phosphate + H2O <=> Glycerol + Orthophosphate (R00841, EC 3.1.3.21). Catalysed by (DL)-glycerol-3-phosphatase: GS1 (109807557), 109810338.
sn-Glycerol 3-phosphate <=> Glycerone phosphate. sn-Glycerol 3-phosphate + NAD+ <=> Glycerone phosphate + NADH + H+ (R00842, EC 1.1.1.8). Catalysed by glycerol-3-phosphate dehydrogenase (NAD+): 109792252, 109792644, GLY1 (109794883), 109809443, GPDHC1 (109811425), 109818410.
sn-Glycerol 3-phosphate <=> Glycerol. ATP + Glycerol <=> ADP + sn-Glycerol 3-phosphate (R00847, EC 2.7.1.30). Catalysed by glycerol kinase: NHO1 (109817377).
sn-Glycerol 3-phosphate <=> Glycerone phosphate. sn-Glycerol 3-phosphate + FAD <=> Glycerone phosphate + FADH2 (R00848, EC 1.1.5.3). Catalysed by glycerol-3-phosphate dehydrogenase: SDP6 (109810626), 109813721.
2-Acetyl-1-alkyl-sn-glycero-3-phosphocholine <=> 1-Organyl-2-lyso-sn-glycero-3-phosphocholine. Acetyl-CoA + 1-Organyl-2-lyso-sn-glycero-3-phosphocholine <=> CoA + 2-Acetyl-1-alkyl-sn-glycero-3-phosphocholine (R03437, EC 2.3.1.67). Catalysed by lysophosphatidylcholine acyltransferase / lyso-PAF acetyltransferase: 109790485, 109798651, 109802392; lysophospholipid acyltransferase: 109809805.
1-Organyl-2-lyso-sn-glycero-3-phosphocholine <=> 1-Radyl-2-acyl-sn-glycero-3-phosphocholine. Acyl-CoA + 1-Organyl-2-lyso-sn-glycero-3-phosphocholine <=> CoA + 1-Radyl-2-acyl-sn-glycero-3-phosphocholine (R03438, EC 2.3.1.23). Catalysed by lysophosphatidylcholine acyltransferase / lyso-PAF acetyltransferase: 109790485, 109798651, 109802392.
1-Organyl-2-lyso-sn-glycero-3-phosphocholine <=> 1-Radyl-2-acyl-sn-glycero-3-phosphocholine. 1-Radyl-2-acyl-sn-glycero-3-phosphocholine + H2O <=> 1-Organyl-2-lyso-sn-glycero-3-phosphocholine + Carboxylate (R07387, EC 3.1.1.4). Catalysed by secretory phospholipase A2: PLA2-ALPHA; TAG lipase / steryl ester hydrolase / phospholipase A2 / LPA acyltransferase: 109805849, 109816384.
1,2-Diacyl-sn-glycerol <=> Phosphatidate. ATP + 1,2-Diacyl-sn-glycerol <=> ADP + Phosphatidate (R02240, EC 2.7.1.107). Catalysed by diacylglycerol kinase (ATP): 109788862, 109798380, 109802489, DGK2 (109807667), DGK1 (109807679), DGK4 (109808292), 109817135.
1,2-Diacyl-3-beta-D-galactosyl-sn-glycerol <=> 1,2-Diacyl-sn-glycerol. UDP-alpha-D-galactose + 1,2-Diacyl-sn-glycerol <=> UDP + 1,2-Diacyl-3-beta-D-galactosyl-sn-glycerol (R02691, EC 2.4.1.46). Catalysed by 1,2-diacylglycerol 3-beta-galactosyltransferase: MGD2 (109808150), MGD1 (109817751).
1,2-Diacyl-sn-glycerol <=> Triacylglycerol. Phospholipid + 1,2-Diacyl-sn-glycerol <=> Lysophospholipid + Triacylglycerol (R05333, EC 2.3.1.158). Catalysed by phospholipid:diacylglycerol acyltransferase: 109799093, 109802310, 109808306.
1,2-Diacyl-3-beta-D-galactosyl-sn-glycerol <=> Digalactosyl-diacylglycerol. 1,2-Diacyl-3-beta-D-galactosyl-sn-glycerol + UDP-alpha-D-galactose <=> Digalactosyl-diacylglycerol + UDP (R04469, EC 2.4.1.241). Catalysed by digalactosyldiacylglycerol synthase: DGD2 (109802252), DGD1 (109813963).
1,2-Diacyl-3-beta-D-galactosyl-sn-glycerol <=> 1,2-Diacyl-3-O-[beta-D-galactosyl-(1->6)-beta-D-galactosyl]-sn-glycerol. 2 1,2-Diacyl-3-beta-D-galactosyl-sn-glycerol <=> 1,2-Diacyl-3-O-[beta-D-galactosyl-(1->6)-beta-D-galactosyl]-sn-glycerol + 1,2-Diacyl-sn-glycerol (R04472, EC 2.4.1.184). Catalysed by galactolipid galactosyltransferase: SFR2 (109810998).
(6E)-8-Hydroxygeraniol <=> (6E)-8-Oxogeranial. (6E)-8-Hydroxygeraniol + 2 NADP+ <=> (6E)-8-Oxogeranial + 2 NADPH + 2 H+ (R08499, EC 1.1.1.324). Catalysed by 8-hydroxygeraniol dehydrogenase: 109800431, 109800810.
Genistein <=> Biochanin A. S-Adenosyl-L-methionine + Genistein <=> S-Adenosyl-L-homocysteine + Biochanin A (R02931, EC 2.1.1.46, 2.1.1.212). Catalysed by 2,7,4'-trihydroxyisoflavanone 4'-O-methyltransferase / isoflavone 4'-O-methyltransferase: 109816528.
delta-Carotene <=> epsilon-Carotene (R07840, EC 5.5.1.18). Catalysed by lycopene epsilon-cyclase: LUT2.
3-(Methylthio)propanoate <=> 1,2-Dihydroxy-5-(methylthio)pent-1-en-3-one. 1,2-Dihydroxy-5-(methylthio)pent-1-en-3-one + Oxygen <=> 3-(Methylthio)propanoate + Formate + CO (R07363, EC 1.13.11.53). Catalysed by 1,2-dihydroxy-3-keto-5-methylthiopentene dioxygenase: ARD4, 109815770.
Phytic acid <=> 1-Diphosinositol pentakisphosphate. ATP + Phytic acid <=> ADP + 1-Diphosinositol pentakisphosphate (R05799, EC 2.7.4.24). Catalysed by inositol-hexakisphosphate/diphosphoinositol-pentakisphosphate 1-kinase: 109788027, 109796117.
5-PP-InsP5 <=> 1D-myo-Inositol 1,5-bis(diphosphate) 2,3,4,6-tetrakisphosphate. ATP + 5-PP-InsP5 <=> ADP + 1D-myo-Inositol 1,5-bis(diphosphate) 2,3,4,6-tetrakisphosphate (R08964, EC 2.7.4.24). Catalysed by inositol-hexakisphosphate/diphosphoinositol-pentakisphosphate 1-kinase: 109788027, 109796117.
Pelargonidin <=> Pelargonidin 3-O-glucoside + UDP. Pelargonidin + UDP-glucose <=> Pelargonidin 3-O-glucoside + UDP (R06534, EC 2.4.1.115). Catalysed by anthocyanidin 3-O-glucosyltransferase: 109804763.
Lactosylceramide <=> Globotriaosylceramide. H2O + Globotriaosylceramide <=> D-Galactose + Lactosylceramide (R05961, EC 3.2.1.22). Catalysed by alpha-galactosidase: 109789540, 109795015, 109796020, 109797526, 109803572.
Globotriaosylceramide <=> Globoside. H2O + Globoside <=> N-Acetyl-D-galactosamine + Globotriaosylceramide (R05963, EC 3.2.1.52). Catalysed by hexosaminidase: 109790088, 109790975, 109791394, 109792179, HEXO1.
Globoside <=> IV4-alpha-Gal-Gb4Cer. UDP-D-galactose + Globoside <=> UDP + IV4-alpha-Gal-Gb4Cer (R11376, EC 2.4.1.228). Catalysed by lactosylceramide 4-alpha-galactosyltransferase: 109788418, 109791649, 109804301.
NORint <=> NOR2 antigen. UDP-D-galactose + NORint <=> UDP + NOR2 antigen (R11377, EC 2.4.1.228). Catalysed by lactosylceramide 4-alpha-galactosyltransferase: 109788418, 109791649, 109804301.
GM2 <=> GM1. GM1 + H2O <=> GM2 + D-Galactose (R06010, EC 3.2.1.23). Catalysed by beta-galactosidase: BGAL17.
GM3 <=> GM2. GM2 + H2O <=> GM3 + N-Acetyl-D-galactosamine (R06004, EC 3.2.1.52). Catalysed by hexosaminidase: 109790088, 109790975, 109791394, 109792179, HEXO1.
Pectate <=> D-Galacturonate. Pectate + H2O <=> D-Galacturonate + Pectate (R01982, EC 3.2.1.15, 3.2.1.67). Catalysed by polygalacturonase: 109790457, 109791336, 109791524, 109791823, 109791879, 109792491, 109792549, 109792944, 109792984, 109792986, 109793477, 109797569, 109798951, 109799235, 109802293, 109806266, 109811101, 109813835, 109814655, 109817504, 109819167, 109819315; galacturan 1,4-alpha-galacturonidase: 109792061, 109801514, 109809915, 109811950, 109814372, 109814376, 109816273, 109817622.
Pectate <=> 4-(4-Deoxy-alpha-D-gluc-4-enuronosyl)-D-galacturonate. Pectate <=> 4-(4-Deoxy-alpha-D-gluc-4-enuronosyl)-D-galacturonate + Pectate (R02361, EC 4.2.2.2). Catalysed by pectate lyase: 109788121, 109789597, 109792613, 109792887, 109796195, 109796470, 109796868, 109797422, 109800671, 109801190, 109801445, 109803839, 109804459, 109805489, 109806148, 109808620, 109810074, 109812355, 109812466, 109813056, 109815458, 109818776, 109819253.
Phosphatidylethanolamine <=> Phosphatidate. Phosphatidylethanolamine + H2O <=> Ethanolamine + Phosphatidate (R02051, EC 3.1.4.4). Catalysed by phospholipase D1/2: 109794134, PLDDELTA, PLDGAMMA1, 109802026, 109802134, 109803936, PLDEPSILON, 109807569, 109807653, 109808424, 109808838, 109812392, PLDP1, 109817673, 109817674; phospholipase D3/4: 109817099.
Phosphatidylethanolamine <=> Phosphatidylserine. Phosphatidylethanolamine + L-Serine <=> Phosphatidylserine + Ethanolamine (R07376, EC 2.7.8.29). Catalysed by phosphatidylserine synthase 2: PSS1 (109814886).
CDP-diacylglycerol <=> Phosphatidylglycerophosphate. CDP-diacylglycerol + sn-Glycerol 3-phosphate <=> CMP + Phosphatidylglycerophosphate (R01801, EC 2.7.8.5). Catalysed by CDP-diacylglycerol---glycerol-3-phosphate 3-phosphatidyltransferase: 109802286, 109815135.
Phosphatidylglycerophosphate <=> Phosphatidylglycerol. Phosphatidylglycerophosphate + H2O <=> Phosphatidylglycerol + Orthophosphate (R02029, EC 3.1.3.27). Catalysed by phosphatidylglycerophosphatase: 109790801.
CDP-diacylglycerol + Phosphatidylglycerol <=> Cardiolipin. Phosphatidylglycerol + CDP-diacylglycerol <=> Cardiolipin + CMP (R02030, EC 2.7.8.41). Catalysed by cardiolipin synthase (CMP-forming): CLS (109808444).
D-Glucose 6-phosphate <=> D-Glucose. ATP + D-Glucose <=> ADP + D-Glucose 6-phosphate (R00299, EC 2.7.1.1). Catalysed by hexokinase: 109798736, HXK1, 109804264, 109809282, HKL3, 109810835, HXK3.
D-Glucose 6-phosphate <=> D-Fructose 6-phosphate (R00771, EC 5.3.1.9). Catalysed by glucose-6-phosphate isomerase: 109797662, 109801985, 109815019, 109815773.
D-Glucose 6-phosphate <=> 1D-myo-Inositol 3-phosphate (R07324, EC 5.5.1.4). Catalysed by myo-inositol-1-phosphate synthase: 109809271, 109816353.
Lactosylceramide <=> Glucosylceramide. Lactosylceramide + H2O <=> Glucosylceramide + D-Galactose (R03355, EC 3.2.1.23). Catalysed by beta-galactosidase: 109813642; beta-galactosidase: BGAL17.
Lactosylceramide sulfate <=> Gangliotriaosylceramide-II3 sulfate. Gangliotriaosylceramide-II3 sulfate + H2O <=> Lactosylceramide sulfate + N-Acetyl-D-galactosamine (R12963, EC 3.2.1.52). Catalysed by hexosaminidase: 109790088, 109790975, 109791394, 109792179, HEXO1.
Glutathione <=> Cys-Gly. Glutathione + H2O <=> Cys-Gly + L-Glutamate (R00494, EC 3.4.19.13). Catalysed by gamma-glutamyltranspeptidase / glutathione hydrolase / leukotriene-C4 hydrolase: 109796046, GGT4 (109804318).
Cys-Gly <=> Glycine + L-Cysteine. Cys-Gly + H2O <=> L-Cysteine + Glycine (R00899, EC 3.4.11.1, 3.4.11.2). Catalysed by leucyl aminopeptidase: 109810255, 109814964; aminopeptidase N: 109800122.
Glutathione <=> (5-L-Glutamyl)-L-amino acid. Glutathione + L-Amino acid <=> Cys-Gly + (5-L-Glutamyl)-L-amino acid (R01262, EC 2.3.2.2). Catalysed by gamma-glutamyltranspeptidase / glutathione hydrolase / leukotriene-C4 hydrolase: 109796046, GGT4.
(5-L-Glutamyl)-L-amino acid <=> 5-Oxoproline. (5-L-Glutamyl)-L-amino acid <=> 5-Oxoproline + L-Amino acid (R03749, EC 4.3.2.9). Catalysed by gamma-glutamylcyclotransferase, plant: 109796148, 109796453, 109798174.
